Sulfur cycle - Muntiacus reevesi (Reeves' muntjac)
KEGG pathway mree01320
Organism: Muntiacus reevesi (Reeves' muntjac) (Eukaryotes > Animals > Mammals > Artiodactyla)
Genes are placed on KEGG's reference pathway by orthology. The organism may not use every step.
Class: Pathway map

Reactions
  Sulfate => Adenylyl sulfate. ATP + Sulfate <=> Diphosphate + Adenylyl sulfate (R00529, EC 2.7.7.4). Catalysed by 3'-phosphoadenosine 5'-phosphosulfate synthase: PAPSS1 (136147835), PAPSS2 (136159951).
  Adenylyl sulfate => 3'-Phosphoadenylyl sulfate. ATP + Adenylyl sulfate <=> ADP + 3'-Phosphoadenylyl sulfate (R00509, EC 2.7.1.25). Catalysed by 3'-phosphoadenosine 5'-phosphosulfate synthase: PAPSS1, PAPSS2.
